Phosphatidylethanolamine Biosynthesis PE(20:3(5Z,8Z,11Z)/18:4(6Z,9Z,12Z,15Z)) (SMP0166943, PW168612)

Organism: Rattus norvegicus
Category: Metabolite Pathway / Metabolic
Propagated by homology from SMP0015501

Reactions among these elements
1. Ethanolamine + Adenosine triphosphate => O-Phosphoethanolamine + Adenosine diphosphate + Hydrogen Ion; catalysed by Choline/ethanolamine kinase (Chka)
2. CDP-ethanolamine + DG(20:3(5Z,8Z,11Z)/18:4(6Z,9Z,12Z,15Z)/0:0) => Cytidine monophosphate + PE(20:3(5Z,8Z,11Z)/18:4(6Z,9Z,12Z,15Z)); catalysed by Choline/ethanolaminephosphotransferase
3. PC(20:3(5Z,8Z,11Z)/18:4(6Z,9Z,12Z,15Z)) + L-Serine => Choline + PS(20:3(5Z,8Z,11Z)/18:4(6Z,9Z,12Z,15Z)); catalysed by Phosphatidylserine synthase
4. PS(20:3(5Z,8Z,11Z)/18:4(6Z,9Z,12Z,15Z)) => PE(20:3(5Z,8Z,11Z)/18:4(6Z,9Z,12Z,15Z)) + Carbon dioxide; catalysed by Phosphatidylserine decarboxylase

Proteins
Choline/ethanolamine kinase; Choline-phosphate cytidylyltransferase B; PhosphatidylSerine SYnthase; Choline/EthanolaminePhosphoTransferase

Genes in the diagram
Etnk2, Pcyt1b, Ptdss1, Pisd, Selenoi

Metabolites
Adenosine diphosphate; Adenosine triphosphate; Carbon dioxide; CDP-ethanolamine; Choline; Cytidine monophosphate; Cytidine triphosphate; DG(20:3(5Z,8Z,11Z)/18:4(6Z,9Z,12Z,15Z)/0:0); Ethanolamine; Hydrogen Ion; L-Serine; O-Phosphoethanolamine; PC(20:3(5Z,8Z,11Z)/18:4(6Z,9Z,12Z,15Z)); PE(20:3(5Z,8Z,11Z)/18:4(6Z,9Z,12Z,15Z)); Phosphatidylcholine; PS(20:3(5Z,8Z,11Z)/18:4(6Z,9Z,12Z,15Z)); Pyrophosphate

Summary
Phosphatidylethanolamines (PE) are a class of phospholipids that incorporate a phosphoric acid headgroup into a diacylglycerol backbone. They are the second most abundant phospholipid in eukaryotic cell membranes, and contrary to phosphatidylcholine, it is concentrated with phosphatidylserine in the cell membrane's inner leaflet. In Homo sapiens, there exist two phosphatidylethanolamine biosynthesis pathways. In the visualization, all enzymes that are dark green in colour are membrane-localized. The first pathway synthesizes phosphatidylethanolamine from ethanolamine via the Kennedy pathway. First, the cytosol-localized enzyme choline/ethanolamine kinase catalyzes the conversion of choline into phosphocholine. Second, choline-phosphate cytidylyltransferase, localized to the endoplasmic reticulum membrane, catalyzes the conversion of phosphocholine to CDP-choline. Last, choline/ethanolaminephosphotransferase catalyzes phosphatidylcholine biosynthesis from CDP-choline. It requires either magnesium or manganese ions as cofactors. Phosphatidylethanolamine is also synthesized from phosphatidylserine at the mitochondrial inner membrane by phosphatidylserine decarboxylase. Phosphatidylserine, itself, is synthesized using a base-exchange reaction with phosphatidylcholine. This reaction is catalyzed by phosphatidylserine synthase which is located in the endoplasmic reticulum membrane.

References
PMID 15057822, PMID 15632090, PMID 22673903